One subsystem of iECO26_1355 (pascalaldo/bigg_models_data), a genome-scale metabolic model of an organism or community that the file does not name: 6 reactions and 10 genes.

- H2O + L-Glutamine => Ammonium + L-Glutamate in the periplasm. glutaminase (EC 1.4.1.13, 1.4.7.1, 3.5.1.2), encoded by ECO26_4059.
- L-Glutamate + ATP + Ammonium => ADP + H+ + L-Glutamine + Phosphate in the cytosol. glutamine synthetase (EC 6.3.1.2), encoded by ECO26_4720 or ECO26_1864.
- H2O + L-Glutamine => L-Glutamate + Ammonium in the cytosol. glutaminase (EC 1.4.1.13, 1.4.7.1, 3.5.1.2), encoded by ECO26_2581 or ECO26_0520 or ECO26_2125.
- L-Glutamate + H+ => 4-Aminobutanoate + CO2 in the cytosol. Glutamate Decarboxylase (EC 4.1.1.15), encoded by ECO26_2091.
- L-Glutamate + NADP+ + H2O <=> H+ + 2-Oxoglutarate + NADPH + Ammonium in the cytosol. glutamate dehydrogenase (NADP) (EC 1.4.1.13, 1.4.1.3, 1.4.1.4), encoded by ECO26_2536.
- 2-Oxoglutarate + L-Glutamine + H+ + NADPH => 2 L-Glutamate + NADP+ in the cytosol. glutamate synthase (NADPH) (EC 1.4.1.13), encoded by ECO26_4316 and ECO26_4317.

Genes: ECO26_4720, ECO26_1864, ECO26_2091, ECO26_2536, ECO26_2581, ECO26_0520, ECO26_2125, ECO26_4059, ECO26_4316, ECO26_4317

Subsystem: Glutamate Metabolism